Path2Models BMID000000142251: D-Alanine metabolism
Organism: Bifidobacterium bifidum BGN4
2 reactions and 2 genes.
The model assigns no subsystems; reactions are grouped by the KEGG pathway of their KEGG reaction, so a group may be only a fragment of its pathway. Arrows are two-way because the pipeline did not curate directions.

1. D-alanine:D-alanine ligase (ADP-forming) (MNXR614_i), EC 6.3.2.4
   H(+) + D-alanyl-D-alanine + ADP + phosphate <-> 2 D-alanine zwitterion + ATP  (intracellular)
   Genes: BBB_0245

2. alanine racemase (MNXR626_i), EC 5.1.1.1
   D-alanine zwitterion <-> L-alanine zwitterion  (intracellular)
   Genes: BBB_1318

Genes: BBB_0245, BBB_1318